AGORA2 Campylobacter coli 1417: Peptide metabolism
Organism: Campylobacter coli 1417
18 reactions and 3 genes.

1. Hydrolysis of L-alanyl-L-aspartate, EC 3.4.11.23
   L-alanyl-L-aspartate + H2O <-> L-alanine + L-aspartate  (cytosol)
   Genes: CCO37_RS02240 or CCO37_RS03465 or CCO37_RS06420

2. Hydrolysis of L-alanyl-L-glutamine, EC 3.4.11.23
   L-alanyl-L-glutamine + H2O <-> L-alanine + L-glutamine  (cytosol)
   Genes: CCO37_RS02240 or CCO37_RS03465 or CCO37_RS06420

3. Hydrolysis of L-alanyl-L-glutamate, EC 3.4.11.23
   L-alanyl-L-glutamate + H2O <-> L-alanine + L-glutamate  (cytosol)
   Genes: CCO37_RS02240 or CCO37_RS03465 or CCO37_RS06420

4. Hydrolysis of L-alanylglycine, EC 3.4.11.23
   L-alanylglycine + H2O <-> L-alanine + Glycine  (cytosol)
   Genes: CCO37_RS02240 or CCO37_RS03465 or CCO37_RS06420

5. Hydrolysis of L-alanyl-L-histidine, EC 3.4.11.23
   L-alanyl-L-histidine + H2O <-> L-alanine + L-histidine  (cytosol)
   Genes: CCO37_RS02240 or CCO37_RS03465 or CCO37_RS06420

6. Hydrolysis of L-alanyl-L-leucine, EC 3.4.11.23
   L-alanyl-L-leucine + H2O <-> L-alanine + L-leucine  (cytosol)
   Genes: CCO37_RS02240 or CCO37_RS03465 or CCO37_RS06420

7. Hydrolysis of L-alanyl-L-threonine, EC 3.4.11.23
   L-alanyl-L-threonine + H2O <-> L-alanine + L-threonine  (cytosol)
   Genes: CCO37_RS02240 or CCO37_RS03465 or CCO37_RS06420

8. Hydrolysis of L-methionyl-L-alanine, EC 3.4.11.23
   H2O + L-methionyl-L-alanine <-> L-alanine + L-methionine  (cytosol)
   Genes: CCO37_RS02240 or CCO37_RS03465 or CCO37_RS06420

9. Hydrolysis of Glycyl-L-methionine, EC 3.4.11.23
   Glycyl-L-methionine + H2O <-> Glycine + L-methionine  (cytosol)
   Genes: CCO37_RS02240 or CCO37_RS03465 or CCO37_RS06420

10. Hydrolysis of Glycyl-L-asparagine, EC 3.4.11.23
   Glycyl-L-asparagine + H2O <-> L-asparagine + Glycine  (cytosol)
   Genes: CCO37_RS02240 or CCO37_RS03465 or CCO37_RS06420

11. Hydrolysis of Glycyl-L-aspartate, EC 3.4.11.23
   Glycyl-L-aspartate + H2O <-> L-aspartate + Glycine  (cytosol)
   Genes: CCO37_RS02240 or CCO37_RS03465 or CCO37_RS06420

12. Hydrolysis of Glycyl-L-glutamine, EC 3.4.11.23
   Glycyl-L-glutamine + H2O <-> L-glutamine + Glycine  (cytosol)
   Genes: CCO37_RS02240 or CCO37_RS03465 or CCO37_RS06420

13. Hydrolysis of Glycyl-L-glutamate, EC 3.4.11.23
   Glycyl-L-glutamate + H2O <-> L-glutamate + Glycine  (cytosol)
   Genes: CCO37_RS02240 or CCO37_RS03465 or CCO37_RS06420

14. Hydrolysis of Glycylleucine, EC 3.4.11.2
   Glycylleucine + H2O <-> Glycine + L-leucine  (cytosol)
   Genes: CCO37_RS02240 or CCO37_RS03465 or CCO37_RS06420

15. Hydrolysis of Glycylphenylalanine, EC 3.4.11.2
   Glycylphenylalanine + H2O <-> Glycine + L-phenylalanine  (cytosol)
   Genes: CCO37_RS02240 or CCO37_RS03465 or CCO37_RS06420

16. Hydrolysis of Prolylglycine, EC 3.4.13.18
   Glycylproline + H2O <-> Glycine + L-proline  (cytosol)
   Genes: CCO37_RS02240 or CCO37_RS03465 or CCO37_RS06420

17. Hydrolysis of Glycyl-L-tyrosine, EC 3.4.11.23
   Glycyl-L-tyrosine + H2O <-> Glycine + L-tyrosine  (cytosol)
   Genes: CCO37_RS02240 or CCO37_RS03465 or CCO37_RS06420

18. Gly-Cys aminopeptidase
   Gly-Cys + H2O -> L-cysteine + Glycine  (cytosol)
   Genes: CCO37_RS02240 or CCO37_RS03465 or CCO37_RS06420

Genes: CCO37_RS02240, CCO37_RS03465, CCO37_RS06420